glycogen biosynthesis I (from ADP-D-Glucose) in an organism or community that the file does not name
Subsystem of akk_GCF_023516715.1 (Zhangjyfree/fast-mic-manuscript), a genome-scale metabolic model of an organism or community that the file does not name. It holds 7 reactions and 2 genes.

1. alpha-D-Glucose 1-phosphate 1,6-phosphomutase, EC 5.4.2.2
   Glucose-1-phosphate <=> D-glucose-6-phosphate  (cytosol)
   Genes: NZ_JAMGSI010000001_1_1512

2. D-Ribose 1,5-phosphomutase, EC 5.4.2.2
   Ribose 1-phosphate <=> ribose-5-phosphate  (cytosol)
   Genes: NZ_JAMGSI010000001_1_1512

3. alpha-D-Hexose 1-phosphate 1,6-phosphomutase, EC 5.4.2.2
   alpha-D-Hexose 1-phosphate <=> alpha-D-Hexose 6-phosphate  (cytosol)
   Genes: NZ_JAMGSI010000001_1_1512

4. 1,4-alpha-glucan branching enzyme (glycogen -> bglycogen), EC 2.4.1.18
   branching glycogen => Glycogen  (cytosol)
   Genes: NZ_JAMGSI010000001_1_587

5. 1,4-alpha-glucan branching enzyme, EC 2.4.1.18
   Amylose <=> Glycogen  (cytosol)
   Genes: NZ_JAMGSI010000001_1_587

6. alpha-D-glucose 1,6-phosphomutase, EC 5.4.2.2
   Glucose-1-phosphate <=> beta-D-Glucose 6-phosphate  (cytosol)
   Genes: NZ_JAMGSI010000001_1_1512

7. D-Ribose 1,5-phosphomutase, EC 5.4.2.2
   Ribose 1-phosphate <=> alpha-D-Ribose 5-phosphate  (cytosol)
   Genes: NZ_JAMGSI010000001_1_1512

Genes: NZ_JAMGSI010000001_1_1512, NZ_JAMGSI010000001_1_587